A KEGG organism pathway
Organism: Clostridium botulinum F 230613 (Prokaryotes > Bacteria > Clostridia > Clostridium)
The steps and any description are KEGG's general ones. This genome's genes are matched to them by orthology.

## Reactions
* Sulfite <=> Hydrogen sulfide. Hydrogen sulfide + 3 NADP+ + 3 H2O <=> Sulfite + 3 NADPH + 3 H+ (R00858, EC 1.8.1.2). Catalysed by anaerobic sulfite reductase subunit C: arsC (CBF_1018); anaerobic sulfite reductase subunit A: asrA (CBF_1016); anaerobic sulfite reductase subunit B: asrB (CBF_1017).
* 3'-Phosphoadenylyl sulfate => Adenylyl sulfate. 3'-Phosphoadenylyl sulfate + H2O <=> Adenylyl sulfate + Orthophosphate (R00508, EC 3.1.3.7). Catalysed by bifunctional oligoribonuclease and PAP phosphatase NrnA: CBF_2463.
* Sulfite <=> Hydrogen sulfide. Sulfite + 3 NADH + 3 H+ <=> Hydrogen sulfide + 3 NAD+ + 3 H2O (R10146). Catalysed by anaerobic sulfite reductase subunit C: arsC; anaerobic sulfite reductase subunit A: asrA; anaerobic sulfite reductase subunit B: asrB.

The pathway described above: Sulfur metabolism - Clostridium botulinum F 230613
KEGG pathway cbm00920
Class: Metabolism > Energy metabolism

Sulfur is an essential element for life and the metabolism of organic sulfur compounds plays an important role in the global sulfur cycle. Sulfur occurs in various oxidation states ranging from +6 in sulfate to -2 in sulfide (H2S). Sulfate reduction can occur in both an energy consuming assimilatory pathway and an energy producing dissimilatory pathway. The assimilatory pathway, which is found in a wide range of organisms, produces reduced sulfur compounds for the biosynthesis of S-containing amino acids and does not lead to direct excretion of sulfide. In the dissimilatory pathway, which is restricted to obligatory anaerobic bacterial and archaeal lineages, sulfate (or sulfur) is the terminal electron acceptor of the respiratory chain producing large quantities of inorganic sulfide. Both pathways start from the activation of sulfate by reaction with ATP to form adenylyl sulfate (APS). In the assimilatory pathway APS is converted to 3'-phosphoadenylyl sulfate (PAPS) and then reduced to sulfite, and sulfite is further reduced to sulfide by the assimilatory sulfite reductase. In the dissimilatory pathway APS is directly reduced to sulfite, and sulfite is further reduced to sulfide by the dissimilatory sulfite reductase. The capacity for oxidation of sulfur is quite widespread among bacteria and archaea, comprising phototrophs and chemolithoautotrophs. The SOX (sulfur-oxidation) system is a well-known sulfur oxidation pathway and is found in both photosynthetic and non-photosynthetic sulfur-oxidizing bacteria. Green sulfur bacteria and purple sulfur bacteria carry out anoxygenic photosynthesis with reduced sulfur compounds such as sulfide and elemental sulfur, as well as thiosulfate (in some species with the SOX system), as the electron donor for photoautotrophic growth. In some chemolithoautotrophic sulfur oxidizers (such as Thiobacillus denitrificans), it has been suggested that dissimilatory sulfur reduction enzymes operate in the reverse direction, forming a sulfur oxidation pathway from sulfite to APS and then to sulfate.

## Modules complete in this genome
* Cysteine biosynthesis, serine => cysteine (M00021)
